One subsystem of AGORA 1.03 Micromonospora aurantiaca ATCC 27029, a genome-scale metabolic model of Micromonospora aurantiaca ATCC 27029: 11 reactions and 18 genes.

- (R)-3-hydroxybutanoyl-CoA(4-) + Nicotinamide adenine dinucleotide phosphate <-> Acetoacetyl-CoA + proton + Nicotinamide adenine dinucleotide phosphate - reduced in the cytosol. (R)-3-Hydroxybutanoyl-CoA:NADP+ oxidoreductase, encoded by g.2745.peg.3384 or g.2745.peg.3384.
- Formate + Nicotinamide adenine dinucleotide -> carbon dioxide + Nicotinamide adenine dinucleotide - reduced in the cytosol. Formate Dehydrogenase (EC 1.2.1.2), encoded by g.2745.peg.2600 or g.2745.peg.2568 or g.2745.peg.5049.
- Oxidized ferredoxin + 2 L-glutamate(1-) <-> 2-Oxoglutarate + Reduced ferredoxin + L-glutamine in the cytosol. glu-L[c]:ferredoxin oxidoreductase (transaminating), encoded by 644283.3.peg.3812.
- 2-phosphonatoglycolate(3-) + Water -> glycolate + hydrogenphosphate in the cytosol. Phosphoglycolate Phosphatase (EC 3.1.3.18), encoded by g.2745.peg.2653.
- glycolate + O2 -> glyoxylate + Hydrogen peroxide in the cytosol. Glycolate oxidase (EC 1.1.3.15), encoded by g.2745.peg.2103.
- glyoxylate + Water + Nicotinamide adenine dinucleotide -> 2 proton + Nicotinamide adenine dinucleotide - reduced + oxalate(2-) in the cytosol. Glyoxylate Oxidase, encoded by g.2745.peg.6320 or g.2745.peg.1138 or g.2745.peg.6307 or g.2745.peg.1884 or g.2745.peg.1426 or g.2745.peg.4837 or g.2745.peg.6251 or g.2745.peg.971.
- glycolate + Ubiquinone-8 -> glyoxylate + Ubiquinol-8 in the cytosol. Glycolate oxidase, encoded by unknown gene and g.2745.peg.2199 and unknown gene.
- glycolate + Menaquinone 8 -> glyoxylate + Menaquinol 8 in the cytosol. Glycolate oxidase, encoded by unknown gene and g.2745.peg.2199 and unknown gene.
- 2-Demethylmenaquinone 8 + glycolate -> 2-Demethylmenaquinol 8 + glyoxylate in the cytosol. Glycolate oxidase, encoded by unknown gene and g.2745.peg.2199 and unknown gene.
- proton + L-tartrate <-> carbon dioxide + D-glycerate in the cytosol. (R,R)-tartrate carboxy-lyase (D-glycerate-forming), encoded by g.2745.peg.4253.
- ATP + D-glycerate -> D-Glycerate 2-phosphate + ADP + proton in the cytosol. Glycerate Kinase (EC 2.7.1.165, 2.7.1.31), encoded by g.2745.peg.2320.

Genes: g.2745.peg.3384, g.2745.peg.2600, g.2745.peg.2568, g.2745.peg.5049, 644283.3.peg.3812, g.2745.peg.6320, g.2745.peg.1138, g.2745.peg.6307, g.2745.peg.1884, g.2745.peg.1426, g.2745.peg.4837, g.2745.peg.6251, g.2745.peg.971, g.2745.peg.2320, g.2745.peg.2103, g.2745.peg.2199, g.2745.peg.2653, g.2745.peg.4253

Subsystem: Glyoxylate and dicarboxylate metabolism